One subsystem of Published model AraGEM, a genome-scale metabolic model of Arabidopsis thaliana: 2 reactions and 6 genes.
The model file names no subsystems; reactions are grouped by the subsystem or pathway that their identifiers have in BiGG, VMH, KEGG or MetaCyc, so a group may be only a fragment of its pathway.

- Secologanin + Tryptamine → 3-alpha(S)-Strictosidine + H2O_c in the cytosol. strictosidine synthase family protein, encoded by AT1G74010 or SS2.
- H2O_c + Polyneuridine aldehyde → 16-Epivellosimine + CO2_c + Methanol in the cytosol. hydrolase, alpha/beta fold family protein, encoded by ACL or MES3 or MES9 or MES5.

Genes: AT1G74010, SS2, ACL, MES3, MES9, MES5

Subsystem: Indole alkaloid biosynthesis